# Cardiolipin Biosynthesis CL(20:5(5Z,8Z,11Z,14Z,17Z)/18:0/22:5(7Z,10Z,13Z,16Z,19Z)/16:0) (SMP0695231)

Organism: Rattus norvegicus
Category: Metabolite Pathway / Metabolic

## Description
Cardiolipin (CL) is an important component of the inner mitochondrial membrane where it constitutes about 20% of the total lipid composition. It is essential for the optimal function of numerous enzymes that are involved in mitochondrial energy metabolism (Wikipedia). Cardiolipin biosynthesis occurs mainly in the mitochondria, but there also exists an alternative synthesis route for CDP-diacylglycerol that takes place in the endoplasmic reticulum. This second route may supplement this pathway. All membrane-localized enzymes are coloured dark green in the image. First, dihydroxyacetone phosphate (or glycerone phosphate) from glycolysis is used by the cytosolic enzyme glycerol-3-phosphate dehydrogenase [NAD(+)] to synthesize sn-glycerol 3-phosphate. Second, the mitochondrial outer membrane enzyme glycerol-3-phosphate acyltransferase esterifies an acyl-group to the sn-1 position of sn-glycerol 3-phosphate to form 1-acyl-sn-glycerol 3-phosphate (lysophosphatidic acid or LPA). Third, the enzyme 1-acyl-sn-glycerol-3-phosphate acyltransferase converts LPA into phosphatidic acid (PA or 1,2-diacyl-sn-glycerol 3-phosphate) by esterifying an acyl-group to the sn-2 position of the glycerol backbone. PA is then transferred to the inner mitochondrial membrane to continue cardiolipin synthesis. Fourth, magnesium-dependent phosphatidate cytidylyltransferase catalyzes the conversion of PA into CDP-diacylglycerol. Fifth, CDP-diacylglycerol--glycerol-3-phosphate 3-phosphatidyltransferase synthesizes phosphatidylglycerophosphate (PGP). Sixth, phosphatidylglycerophosphatase and protein-tyrosine phosphatase dephosphorylates PGP to form phosphatidylglycerol (PG). Last, cardiolipin synthase catalyzes the synthesis of cardiolipin by transferring a phosphatidyl group from a second CDP-diacylglycerol to PG. It requires a divalent metal cation cofactor.

## References
PMID 15057822, PMID 22673903, PMID 15489334, PMID 15632090